De Novo Triacylglycerol Biosynthesis TG(20:1(11Z)/20:4(5Z,8Z,11Z,14Z)/18:3(6Z,9Z,12Z)) (SMP0155489, PW157158)

Organism: Bos taurus
Category: Metabolite Pathway / Metabolic
Propagated by homology from SMP0022840

Summary
A triglyceride (TG, triacylglycerol, TAG, or triacylglyceride) is an ester derived from glycerol and three fatty acids. Triglycerides are the main constituents of body fat in humans and other animals, as well as vegetable fat. They are also present in the blood to enable the bidirectional transference of adipose fat and blood glucose from the liver, and are a major component of human skin oils. (Wikipedia) De novo biosynthesis of triglycerides is also known as the phosphatidic acid pathway, and it is mainly associated with the liver and adipose tissue. All membrane-localized enzymes are coloured dark green in the image. First, dihydroxyacetone phosphate (or glycerone phosphate) from glycolysis is used by the cytosolic enzyme glycerol-3-phosphate dehydrogenase [NAD(+)] to synthesize sn-glycerol 3-phosphate. Second, the mitochondrial outer membrane enzyme glycerol-3-phosphate acyltransferase esterifies an acyl-group to the sn-1 position of sn-glycerol 3-phosphate to form 1-acyl-sn-glycerol 3-phosphate (lysophosphatidic acid or LPA). The next three steps are localized to the endoplasmic reticulum membrane. The enzyme 1-acyl-sn-glycerol-3-phosphate acyltransferase converts LPA into phosphatidic acid (1,2-diacyl-sn-glycerol 3-phosphate) by esterifying an acyl-group to the sn-2 position of the glycerol backbone. Next, magnesium-dependent phosphatidate phosphatase catalyzes the conversion of phosphatidic acid into diacylglycerol. Last, the enzyme diacylglycerol O-acyltransferase synthesizes triacylglycerol from diacylglycerol and a fatty acyl-CoA.

Reactions among these elements
1. Dihydroxyacetone phosphate + NADH => Glycerol 3-phosphate + NAD; enzyme: Glycerol-3-phosphate dehydrogenase [NAD(+)], cytoplasmic (GPD1)
2. Gondoyl-CoA + Glycerol 3-phosphate => Coenzyme A + LysoPA(20:1(11Z)/0:0); enzyme: Glycerol-3-phosphate acyltransferase (GNPAT)
3. LysoPA(20:1(11Z)/0:0) + Arachidonyl-CoA => Coenzyme A + PA(20:1(11Z)/20:4(5Z,8Z,11Z,14Z)); enzyme: 1-Acyl-sn-glycerol-3-phosphate acyltransferase (AGPAT1)
4. PA(20:1(11Z)/20:4(5Z,8Z,11Z,14Z)) + Water => DG(20:1(11Z)/20:4(5Z,8Z,11Z,14Z)/0:0) + Phosphate; enzyme: Phosphatidate phosphatase
5. DG(20:1(11Z)/20:4(5Z,8Z,11Z,14Z)/0:0) + γ-Linolenoyl-CoA => TG(20:1(11Z)/20:4(5Z,8Z,11Z,14Z)/18:3(6Z,9Z,12Z)) + Coenzyme A; enzyme: Diacylglycerol O-acyltransferase

Proteins
Glycerol-3-phosphate dehydrogenase [NAD(+)], cytoplasmic (GPD1, Q5EA88)

Metabolites
Arachidonyl-CoA; Coenzyme A; DG(20:1(11Z)/20:4(5Z,8Z,11Z,14Z)/0:0); Dihydroxyacetone phosphate; Glycerol 3-phosphate; Gondoyl-CoA; Hydrogen Ion; LysoPA(20:1(11Z)/0:0); NAD; NADH; PA(20:1(11Z)/20:4(5Z,8Z,11Z,14Z)); Phosphate; TG(20:1(11Z)/20:4(5Z,8Z,11Z,14Z)/18:3(6Z,9Z,12Z)); Water; γ-Linolenoyl-CoA

References
PMID 16305752, PMID 16276094, PMID 11860120, PMID 19393038, PMID 11827942, PMID 12077321